Pathway: Arginine and proline metabolism - Wolbachia endosymbiont of Listronotus oregonensis
KEGG pathway welo00330
Organism: Wolbachia endosymbiont of Listronotus oregonensis (Prokaryotes > Bacteria > Alphaproteobacteria > Wolbachia)
Genes are placed on KEGG's reference pathway by orthology. The organism may not use every step.
Class: Metabolism > Amino acid metabolism

[Proline degradation, proline => glutamate (module M00970, complete in this genome)]
(1) L-Proline => (S)-1-Pyrroline-5-carboxylate. L-Proline + Quinone <=> (S)-1-Pyrroline-5-carboxylate + Hydroquinone (R01253, EC 1.5.5.2). Catalysed by RHH-type transcriptional regulator, proline utilization regulon repressor / proline dehydrogenase / delta 1-pyrroline-5-carboxylate dehydrogenase: putA (NMD99_02265).
(2) (S)-1-Pyrroline-5-carboxylate <=> L-Glutamate 5-semialdehyde. L-Glutamate 5-semialdehyde <=> (S)-1-Pyrroline-5-carboxylate + H2O (R03314). Non-enzymatic.
(3) L-Glutamate 5-semialdehyde => L-Glutamate. L-Glutamate 5-semialdehyde + NADP+ + H2O <=> L-Glutamate + NADPH + H+ (R13148, EC 1.2.1.88). Catalysed by RHH-type transcriptional regulator, proline utilization regulon repressor / proline dehydrogenase / delta 1-pyrroline-5-carboxylate dehydrogenase: putA.

[Further reactions]
* L-Glutamate 5-semialdehyde => L-Glutamate. L-Glutamate 5-semialdehyde + NAD+ + H2O <=> L-Glutamate + NADH + H+ (R00245, EC 1.2.1.88). Catalysed by RHH-type transcriptional regulator, proline utilization regulon repressor / proline dehydrogenase / delta 1-pyrroline-5-carboxylate dehydrogenase: putA.
* (S)-1-Pyrroline-5-carboxylate => L-Glutamate. (S)-1-Pyrroline-5-carboxylate + NAD+ + 2 H2O <=> L-Glutamate + NADH + H+ (R00707, EC 1.2.1.88). Catalysed by RHH-type transcriptional regulator, proline utilization regulon repressor / proline dehydrogenase / delta 1-pyrroline-5-carboxylate dehydrogenase: putA.
* L-4-Hydroxyglutamate semialdehyde => L-erythro-4-Hydroxyglutamate. L-erythro-4-Hydroxyglutamate + NADH + H+ <=> L-4-Hydroxyglutamate semialdehyde + NAD+ + H2O (R05051, EC 1.2.1.88). Catalysed by RHH-type transcriptional regulator, proline utilization regulon repressor / proline dehydrogenase / delta 1-pyrroline-5-carboxylate dehydrogenase: putA.
* L-erythro-4-Hydroxyglutamate => (4R)-4-Hydroxy-2-oxoglutarate. L-erythro-4-Hydroxyglutamate + 2-Oxoglutarate <=> (4R)-4-Hydroxy-2-oxoglutarate + L-Glutamate (R05052, EC 2.6.1.1). Catalysed by aspartate aminotransferase: NMD99_04360.
* L-1-Pyrroline-3-hydroxy-5-carboxylate => L-erythro-4-Hydroxyglutamate. L-1-Pyrroline-3-hydroxy-5-carboxylate + NAD+ + 2 H2O <=> L-erythro-4-Hydroxyglutamate + NADH + H+ (R04444, EC 1.2.1.88). Catalysed by RHH-type transcriptional regulator, proline utilization regulon repressor / proline dehydrogenase / delta 1-pyrroline-5-carboxylate dehydrogenase: putA.
* L-1-Pyrroline-3-hydroxy-5-carboxylate => L-erythro-4-Hydroxyglutamate. L-1-Pyrroline-3-hydroxy-5-carboxylate + NADP+ + 2 H2O <=> L-erythro-4-Hydroxyglutamate + NADPH + H+ (R04445, EC 1.2.1.88). Catalysed by RHH-type transcriptional regulator, proline utilization regulon repressor / proline dehydrogenase / delta 1-pyrroline-5-carboxylate dehydrogenase: putA.

[Modules complete in this genome]
* Proline degradation, proline => glutamate (M00970)
